Path2Models BMID000000142782: Glutathione metabolism
Organism: Chlamydia trachomatis L2b/Canada2
4 reactions and 5 genes.
The model assigns no subsystems; reactions are grouped by the KEGG pathway of their KEGG reaction, so a group may be only a fragment of its pathway. Arrows are two-way because the pipeline did not curate directions.

reaction | equation | compartment | EC | gene rule | PMID
MNXR2793_i: 6-phospho-D-gluconate:NADP+ 2-oxidoreductase (decarboxylating) | CO(2) + D-ribulose 5-phosphate(2-) + NADPH ⇌ 6-phosphonatooxy-D-gluconate + NADP(+) | intracellular | 1.1.1.-, 1.1.1.44 | L2BCAN2_00066 or MetaCyc_GJU4_67_MONOMER | -
MNXR2456_i: D-glucose-6-phosphate:NADP+ 1-oxidoreductase | H(+) + 6-O-phosphono-D-glucono-1,5-lactone + NADPH ⇌ NADP(+) + beta-D-glucose 6-phosphate(2-) | intracellular | 1.1.1.49 | L2BCAN2_00187 or MetaCyc_GJU4_194_MONOMER | -
MNXR718_i: L-cysteinylglycine dipeptidase | H2O + L-cysteinylglycine ⇌ glycine + L-cysteine zwitterion | intracellular | 3.4.11.1, 3.4.11.2, 3.4.11.23, 3.4.13.-, 3.4.13.18, 3.4.13.3 | L2BCAN2_00047 | -
MNXR15854_i: R04951 | H2O + R-S-Cysteinylglycine ⇌ S-alkyl-L-cysteine + glycine | intracellular | 3.4.11.1, 3.4.11.2, 3.4.11.23, 3.4.13.- | L2BCAN2_00047 | -